ecHuman-GEM-integrated (HanhanXioyoge/ECOMAP): Reactions with no subsystem (part 40 of 100)
Organism: Homo sapiens
24260 reactions and 1890 genes.

- H2O + PI pool -> 1,2-diacylglycerol-LD-PI pool + H+ + inositol-1-phosphate in the cytosol. MAR00663_EXP_2 (EC 3.1.4.11), encoded by PLCH1.
- H2O + PI pool -> 1,2-diacylglycerol-LD-PI pool + H+ + inositol-1-phosphate in the cytosol. MAR00663_EXP_3 (EC 3.1.4.11), encoded by PLCD4.
- H2O + PI pool -> 1,2-diacylglycerol-LD-PI pool + H+ + inositol-1-phosphate in the cytosol. MAR00663_EXP_4 (EC 3.1.4.11), encoded by PLCG1.
- H2O + PI pool -> 1,2-diacylglycerol-LD-PI pool + H+ + inositol-1-phosphate in the cytosol. MAR00663_EXP_5 (EC 3.1.4.11), encoded by PLCB2.
- H2O + PI pool -> 1,2-diacylglycerol-LD-PI pool + H+ + inositol-1-phosphate in the cytosol. MAR00663_EXP_6 (EC 3.1.4.11), encoded by PLCE1.
- H2O + PI pool -> 1,2-diacylglycerol-LD-PI pool + H+ + inositol-1-phosphate in the cytosol. MAR00663_EXP_7 (EC 3.1.4.11), encoded by PLCZ1.
- H2O + PI pool -> 1,2-diacylglycerol-LD-PI pool + H+ + inositol-1-phosphate in the cytosol. MAR00663_EXP_8 (EC 3.1.4.11), encoded by PLCH2.
- H2O + PI pool -> 1,2-diacylglycerol-LD-PI pool + H+ + inositol-1-phosphate in the cytosol. MAR00663_EXP_9 (EC 3.1.4.11), encoded by PLCB3.
- H2O + PI pool -> H+ + inositol + phosphatidate-LD-PI pool in the cytosol. Phospholipase D (EC 3.1.4.4), encoded by PLD2.
- ATP + PI pool -> 1-phosphatidyl-1D-myo-inositol-3-phosphate + ADP + H+ in the cytosol. ATP:1-phosphatidyl-1D-myo-inositol 3-phosphotransferase (EC 2.7.1.137), encoded by PIK3C3.
- 1-phosphatidyl-1D-myo-inositol-3-phosphate + H2O -> PI pool + Pi in the cytosol. 1-Phosphatidyl-1D-myo-inositol 3-phosphate 3-phosphohydrolase (EC 3.1.3.64), encoded by MTMR12.
- ATP + PI pool -> 1-phosphatidyl-1D-myo-inositol-4-phosphate + ADP + H+ in the cytosol. ATP:1-Phosphatidyl-1D-myo-inositol 4-phosphotransferase (EC 2.7.1.67), encoded by PI4K2B.
- 1-phosphatidyl-1D-myo-inositol-4-phosphate + H2O -> PI pool + Pi in the cytosol. ATP:1-Phosphatidyl-1D-myo-inositol 4-phosphotransferase (EC 3.1.3.-), encoded by MTMR7.
- ATP + PI pool -> 1-phosphatidyl-1D-myo-inositol-4-phosphate + ADP + H+ in the cytosol. ATP:1-Phosphatidyl-1D-myo-inositol 4-phosphotransferase (EC 2.7.1.67), encoded by PI4KB.
- 1-phosphatidyl-1D-myo-inositol-4-phosphate + H2O -> PI pool + Pi in the cytosol. ATP:1-Phosphatidyl-1D-myo-inositol 4-phosphotransferase (EC 3.1.3.-), encoded by SGPP1.
- ATP + PI pool -> 1-phosphatidyl-1D-myo-inositol-4-phosphate + ADP + H+ in the cytosol. ATP:1-Phosphatidyl-1D-myo-inositol 4-phosphotransferase (EC 2.7.1.67), encoded by PI4K2A.
- 1-phosphatidyl-1D-myo-inositol-4-phosphate + H2O -> PI pool + Pi in the cytosol. ATP:1-Phosphatidyl-1D-myo-inositol 4-phosphotransferase (EC 3.1.3.-), encoded by CTDSPL2.
- ATP + PI pool -> 1-phosphatidyl-1D-myo-inositol-4-phosphate + ADP + H+ in the cytosol. ATP:1-Phosphatidyl-1D-myo-inositol 4-phosphotransferase (EC 2.7.1.67), encoded by PI4KA.
- 1-phosphatidyl-1D-myo-inositol-4-phosphate + H2O -> PI pool + Pi in the cytosol. ATP:1-Phosphatidyl-1D-myo-inositol 4-phosphotransferase (EC 3.1.3.-), encoded by PTPRQ.
- ATP + PI pool -> 1-phosphatidyl-1D-myo-inositol-5-phosphate + ADP + H+ in the cytosol. MAR06579_EXP_1 (EC 2.7.1.68), encoded by PIP5K1B.
- 1-phosphatidyl-1D-myo-inositol-5-phosphate + ATP -> ADP + H+ + phosphatidylinositol-4,5-bisphosphate in the cytosol. ATP:1-phosphatidyl-1D-myo-inositol-5-phosphate 4-phosphotransferase (EC 2.7.1.149), encoded by PIP4K2A.
- H2O + phosphatidylinositol-4,5-bisphosphate -> 1-phosphatidyl-1D-myo-inositol-4-phosphate + Pi in the cytosol. Phosphatidyl-myo-inositol-4,5-bisphosphate 4-phosphohydrolase (EC 3.1.3.36), encoded by SYNJ2.
- 1-phosphatidyl-1D-myo-inositol-4-phosphate + H2O -> PI pool + Pi in the cytosol. ATP:1-Phosphatidyl-1D-myo-inositol 4-phosphotransferase (EC 3.1.3.-), encoded by MTMR6.
- ATP + PI pool -> 1-phosphatidyl-1D-myo-inositol-5-phosphate + ADP + H+ in the cytosol. MAR06579_EXP_2 (EC 2.7.1.68), encoded by PIP5K1A.
- 1-phosphatidyl-1D-myo-inositol-5-phosphate + ATP -> ADP + H+ + phosphatidylinositol-4,5-bisphosphate in the cytosol. ATP:1-phosphatidyl-1D-myo-inositol-5-phosphate 4-phosphotransferase (EC 2.7.1.149), encoded by PIP4K2C.
- H2O + phosphatidylinositol-4,5-bisphosphate -> 1-phosphatidyl-1D-myo-inositol-4-phosphate + Pi in the cytosol. Phosphatidyl-myo-inositol-4,5-bisphosphate 4-phosphohydrolase (EC 3.1.3.36), encoded by OCRL.
- 1-phosphatidyl-1D-myo-inositol-4-phosphate + H2O -> PI pool + Pi in the cytosol. ATP:1-Phosphatidyl-1D-myo-inositol 4-phosphotransferase (EC 3.1.3.-), encoded by DUSP11.
- ATP + PI pool -> 1-phosphatidyl-1D-myo-inositol-5-phosphate + ADP + H+ in the cytosol. MAR06579_EXP_3 (EC 2.7.1.68), encoded by PIP5KL1.
- 1-phosphatidyl-1D-myo-inositol-5-phosphate + ATP -> ADP + H+ + phosphatidylinositol-4,5-bisphosphate in the cytosol. ATP:1-phosphatidyl-1D-myo-inositol-5-phosphate 4-phosphotransferase (EC 2.7.1.149), encoded by PIP4K2B.
- H2O + phosphatidylinositol-4,5-bisphosphate -> 1-phosphatidyl-1D-myo-inositol-4-phosphate + Pi in the cytosol. Phosphatidyl-myo-inositol-4,5-bisphosphate 4-phosphohydrolase (EC 3.1.3.36), encoded by INPP5E.
- 1-phosphatidyl-1D-myo-inositol-4-phosphate + H2O -> PI pool + Pi in the cytosol. ATP:1-Phosphatidyl-1D-myo-inositol 4-phosphotransferase (EC 3.1.3.-), encoded by SGPP2.
- ATP + PI pool -> 1-phosphatidyl-1D-myo-inositol-5-phosphate + ADP + H+ in the cytosol. MAR06579_EXP_4 (EC 2.7.1.68), encoded by PIP5K1C.
- 1-phosphatidyl-1D-myo-inositol-5-phosphate + H2O -> PI pool + Pi in the cytosol. MAR06583_EXP_1 (EC 3.1.3.67), encoded by TPTE2.
- 1-phosphatidyl-1D-myo-inositol-5-phosphate + H2O -> PI pool + Pi in the cytosol. MAR06583_EXP_2 (EC 3.1.3.67), encoded by PTEN.
- 1-phosphatidyl-1D-myo-inositol-5-phosphate + ATP -> 1-phosphatidyl-myo-inositol-3,5-bisphosphate + ADP + H+ in the cytosol. MAR06587 (EC 2.7.1.137), encoded by PIK3C3.
- 1-phosphatidyl-myo-inositol-3,5-bisphosphate + H2O -> 1-phosphatidyl-1D-myo-inositol-3-phosphate + Pi in the cytosol. MAR06545_EXP_1 (EC 3.1.3.-), encoded by MTMR7.
- 1-phosphatidyl-1D-myo-inositol-3-phosphate + H2O -> PI pool + Pi in the cytosol. 1-Phosphatidyl-1D-myo-inositol 3-phosphate 3-phosphohydrolase (EC 3.1.3.64), encoded by MTM1.
- 1-phosphatidyl-1D-myo-inositol-3-phosphate + ATP -> 1-phosphatidyl-myo-inositol-3,5-bisphosphate + ADP + H+ in the cytosol. ATP:1-phosphatidyl-1D-myo-inositol-3-phosphate 5-phosphotransferase (EC 2.7.1.150), encoded by PIKFYVE.
- 1-phosphatidyl-myo-inositol-3,5-bisphosphate + H2O -> 1-phosphatidyl-1D-myo-inositol-3-phosphate + Pi in the cytosol. MAR06545_EXP_10 (EC 3.1.3.-), encoded by SGPP1.
- 1-phosphatidyl-1D-myo-inositol-3-phosphate + ATP -> 1-phosphatidyl-1D-myo-inositol-3,4-bisphosphate + ADP + H+ in the cytosol. MAR08813_EXP_1 (EC 2.7.1.68), encoded by PIP5K1B.
- 1-phosphatidyl-1D-myo-inositol-3,4-bisphosphate + H2O -> 1-phosphatidyl-1D-myo-inositol-3-phosphate + Pi in the cytosol. 1-phosphatidyl-1D-myo-inositol-3,4-bisphosphate 4-phosphohydrolase (EC 3.1.3.66), encoded by INPP4A.
- 1-phosphatidyl-1D-myo-inositol-3-phosphate + ATP -> 1-phosphatidyl-1D-myo-inositol-3,4-bisphosphate + ADP + H+ in the cytosol. MAR08813_EXP_2 (EC 2.7.1.68), encoded by PIP5K1A.
- 1-phosphatidyl-1D-myo-inositol-3,4-bisphosphate + H2O -> 1-phosphatidyl-1D-myo-inositol-3-phosphate + Pi in the cytosol. 1-phosphatidyl-1D-myo-inositol-3,4-bisphosphate 4-phosphohydrolase (EC 3.1.3.66), encoded by INPP4B.
- 1-phosphatidyl-1D-myo-inositol-3-phosphate + ATP -> 1-phosphatidyl-1D-myo-inositol-3,4-bisphosphate + ADP + H+ in the cytosol. MAR08813_EXP_3 (EC 2.7.1.68), encoded by PIP5KL1.
- 1-phosphatidyl-1D-myo-inositol-3,4-bisphosphate + H2O -> 1-phosphatidyl-1D-myo-inositol-4-phosphate + Pi in the cytosol. 1-Phosphatidyl-1D-myo-inositol 3,4-bisphosphate 3-phosphohydrolase (EC 3.1.3.67), encoded by TPTE2.
- 1-phosphatidyl-1D-myo-inositol-4-phosphate + H2O -> PI pool + Pi in the cytosol. ATP:1-Phosphatidyl-1D-myo-inositol 4-phosphotransferase (EC 3.1.3.-), encoded by MTMR14.
- 1-phosphatidyl-1D-myo-inositol-4-phosphate + H2O -> PI pool + Pi in the cytosol. ATP:1-Phosphatidyl-1D-myo-inositol 4-phosphotransferase (EC 3.1.3.-), encoded by INPPL1.
- 1-phosphatidyl-1D-myo-inositol-4-phosphate + H2O -> PI pool + Pi in the cytosol. ATP:1-Phosphatidyl-1D-myo-inositol 4-phosphotransferase (EC 3.1.3.-), encoded by PMPCA.
- 1-phosphatidyl-1D-myo-inositol-4-phosphate + H2O -> PI pool + Pi in the cytosol. ATP:1-Phosphatidyl-1D-myo-inositol 4-phosphotransferase (EC 3.1.3.-), encoded by INPP5F.
- 1-phosphatidyl-1D-myo-inositol-4-phosphate + H2O -> PI pool + Pi in the cytosol. ATP:1-Phosphatidyl-1D-myo-inositol 4-phosphotransferase (EC 3.1.3.-), encoded by PHPT1.
- 1-phosphatidyl-1D-myo-inositol-4-phosphate + H2O -> PI pool + Pi in the cytosol. ATP:1-Phosphatidyl-1D-myo-inositol 4-phosphotransferase (EC 3.1.3.-), encoded by NT5M.
- 1-phosphatidyl-1D-myo-inositol-4-phosphate + H2O -> PI pool + Pi in the cytosol. ATP:1-Phosphatidyl-1D-myo-inositol 4-phosphotransferase (EC 3.1.3.-), encoded by PLPP6.
- 1-phosphatidyl-1D-myo-inositol-4-phosphate + H2O -> PI pool + Pi in the cytosol. ATP:1-Phosphatidyl-1D-myo-inositol 4-phosphotransferase (EC 3.1.3.-), encoded by SACM1L.
- 1-phosphatidyl-1D-myo-inositol-4-phosphate + H2O -> PI pool + Pi in the cytosol. ATP:1-Phosphatidyl-1D-myo-inositol 4-phosphotransferase (EC 3.1.3.-), encoded by MDP1.
- 1-phosphatidyl-1D-myo-inositol-4-phosphate + H2O -> PI pool + Pi in the cytosol. ATP:1-Phosphatidyl-1D-myo-inositol 4-phosphotransferase (EC 3.1.3.-), encoded by MTMR1.
- 1-phosphatidyl-1D-myo-inositol-4-phosphate + H2O -> PI pool + Pi in the cytosol. ATP:1-Phosphatidyl-1D-myo-inositol 4-phosphotransferase (EC 3.1.3.-), encoded by MTMR2.
- 1-phosphatidyl-1D-myo-inositol-4-phosphate + H2O -> PI pool + Pi in the cytosol. ATP:1-Phosphatidyl-1D-myo-inositol 4-phosphotransferase (EC 3.1.3.-), encoded by MTMR8.
- 1-phosphatidyl-1D-myo-inositol-4-phosphate + H2O -> PI pool + Pi in the cytosol. ATP:1-Phosphatidyl-1D-myo-inositol 4-phosphotransferase (EC 3.1.3.-), encoded by TNS2.
- 1-phosphatidyl-1D-myo-inositol-4-phosphate + H2O -> PI pool + Pi in the cytosol. ATP:1-Phosphatidyl-1D-myo-inositol 4-phosphotransferase (EC 3.1.3.-), encoded by NT5DC3.
- 1-phosphatidyl-1D-myo-inositol-4-phosphate + H2O -> PI pool + Pi in the cytosol. ATP:1-Phosphatidyl-1D-myo-inositol 4-phosphotransferase (EC 3.1.3.-), encoded by FIG4.
- 1-phosphatidyl-1D-myo-inositol-4-phosphate + H2O -> PI pool + Pi in the cytosol. ATP:1-Phosphatidyl-1D-myo-inositol 4-phosphotransferase (EC 3.1.3.-), encoded by NT5C.
- 1-phosphatidyl-1D-myo-inositol-4-phosphate + ATP -> 1-phosphatidyl-1D-myo-inositol-3,4-bisphosphate + ADP + H+ in the cytosol. ATP:1-phosphatidyl-1D-myo-inositol-4-phosphate 3-phosphotransferase (EC 2.7.1.154), encoded by PIK3C2A and PIK3C2B.
- 1-phosphatidyl-1D-myo-inositol-3,4-bisphosphate + H2O -> 1-phosphatidyl-1D-myo-inositol-4-phosphate + Pi in the cytosol. 1-Phosphatidyl-1D-myo-inositol 3,4-bisphosphate 3-phosphohydrolase (EC 3.1.3.67), encoded by PTEN.
- 1-phosphatidyl-1D-myo-inositol-4-phosphate + ATP -> 1-phosphatidyl-1D-myo-inositol-3,4-bisphosphate + ADP + H+ in the cytosol. ATP:1-phosphatidyl-1D-myo-inositol-4-phosphate 3-phosphotransferase (EC 2.7.1.154), encoded by PIK3C2G.
- 1-phosphatidyl-1D-myo-inositol-3,4-bisphosphate + ATP -> ADP + H+ + phosphatidylinositol-3,4,5-trisphosphate in the cytosol. MAR06592_EXP_1 (EC 2.7.1.68), encoded by PIP5K1B.
- H2O + phosphatidylinositol-3,4,5-trisphosphate -> phosphatidylinositol-4,5-bisphosphate + Pi in the cytosol. Phosphatidylinositol-3,4,5-trisphosphate 3-phosphohydrolase (EC 3.1.3.67), encoded by TPTE2.
- H2O + phosphatidylinositol-4,5-bisphosphate -> 1-phosphatidyl-1D-myo-inositol-4-phosphate + Pi in the cytosol. Phosphatidyl-myo-inositol-4,5-bisphosphate 4-phosphohydrolase (EC 3.1.3.36), encoded by SYNJ1.
- 1-phosphatidyl-1D-myo-inositol-4-phosphate + ATP -> 1-phosphatidyl-1D-myo-inositol-3,4-bisphosphate + ADP + H+ in the cytosol. ATP:1-phosphatidyl-1D-myo-inositol-4-phosphate 3-phosphotransferase (EC 2.7.1.154), encoded by PIK3R5.
- 1-phosphatidyl-1D-myo-inositol-3,4-bisphosphate + ATP -> ADP + H+ + phosphatidylinositol-3,4,5-trisphosphate in the cytosol. MAR06592_EXP_2 (EC 2.7.1.68), encoded by PIP5K1A.
- H2O + phosphatidylinositol-3,4,5-trisphosphate -> phosphatidylinositol-4,5-bisphosphate + Pi in the cytosol. Phosphatidylinositol-3,4,5-trisphosphate 3-phosphohydrolase (EC 3.1.3.67), encoded by PTEN.
- H2O + phosphatidylinositol-4,5-bisphosphate -> 1-phosphatidyl-1D-myo-inositol-4-phosphate + Pi in the cytosol. Phosphatidyl-myo-inositol-4,5-bisphosphate 4-phosphohydrolase (EC 3.1.3.36), encoded by INPP5B.
- 1-phosphatidyl-1D-myo-inositol-4-phosphate + ATP -> ADP + H+ + phosphatidylinositol-4,5-bisphosphate in the cytosol. ATP:1-phosphatidyl-1D-myo-inositol-4-phosphate 5-phosphotransferase (EC 2.7.1.68), encoded by PIP5K1B.
- H2O + phosphatidylinositol-4,5-bisphosphate -> 1-phosphatidyl-1D-myo-inositol-5-phosphate + Pi in the cytosol. 1-phosphatidyl-1D-myo-inositol-4,5-bisphosphate 4-phosphohydrolase (EC 3.1.3.78), encoded by PIP4P2.
- 1-phosphatidyl-1D-myo-inositol-5-phosphate + ATP -> ADP + H+ + phosphatidylinositol-3,5-bisphosphate in the cytosol. MAR08824 (EC 2.7.1.137), encoded by PIK3C3.
- H2O + phosphatidylinositol-3,5-bisphosphate -> 1-phosphatidyl-1D-myo-inositol-5-phosphate + Pi in the cytosol. MAR06591_EXP_1 (EC 3.1.3.-), encoded by MTMR7.
- H2O + phosphatidylinositol-3,5-bisphosphate -> 1-phosphatidyl-1D-myo-inositol-5-phosphate + Pi in the cytosol. MAR06591_EXP_10 (EC 3.1.3.-), encoded by SGPP1.
- H2O + phosphatidylinositol-3,5-bisphosphate -> 1-phosphatidyl-1D-myo-inositol-5-phosphate + Pi in the cytosol. MAR06591_EXP_11 (EC 3.1.3.-), encoded by CTDSPL2.
- H2O + phosphatidylinositol-3,5-bisphosphate -> 1-phosphatidyl-1D-myo-inositol-5-phosphate + Pi in the cytosol. MAR06591_EXP_12 (EC 3.1.3.-), encoded by PTPRQ.
- H2O + phosphatidylinositol-3,5-bisphosphate -> 1-phosphatidyl-1D-myo-inositol-5-phosphate + Pi in the cytosol. MAR06591_EXP_13 (EC 3.1.3.-), encoded by MTMR6.
- H2O + phosphatidylinositol-3,5-bisphosphate -> 1-phosphatidyl-1D-myo-inositol-5-phosphate + Pi in the cytosol. MAR06591_EXP_14 (EC 3.1.3.-), encoded by DUSP11.
- H2O + phosphatidylinositol-3,5-bisphosphate -> 1-phosphatidyl-1D-myo-inositol-5-phosphate + Pi in the cytosol. MAR06591_EXP_15 (EC 3.1.3.-), encoded by SGPP2.
- H2O + phosphatidylinositol-3,5-bisphosphate -> 1-phosphatidyl-1D-myo-inositol-5-phosphate + Pi in the cytosol. MAR06591_EXP_16 (EC 3.1.3.-), encoded by MTMR14.
- H2O + phosphatidylinositol-3,5-bisphosphate -> 1-phosphatidyl-1D-myo-inositol-5-phosphate + Pi in the cytosol. MAR06591_EXP_17 (EC 3.1.3.-), encoded by INPPL1.
- H2O + phosphatidylinositol-3,5-bisphosphate -> 1-phosphatidyl-1D-myo-inositol-5-phosphate + Pi in the cytosol. MAR06591_EXP_18 (EC 3.1.3.-), encoded by PMPCA.
- H2O + phosphatidylinositol-3,5-bisphosphate -> 1-phosphatidyl-1D-myo-inositol-5-phosphate + Pi in the cytosol. MAR06591_EXP_19 (EC 3.1.3.-), encoded by INPP5F.
- H2O + phosphatidylinositol-3,5-bisphosphate -> 1-phosphatidyl-1D-myo-inositol-5-phosphate + Pi in the cytosol. MAR06591_EXP_2 (EC 3.1.3.-), encoded by PHPT1.
- H2O + phosphatidylinositol-3,5-bisphosphate -> 1-phosphatidyl-1D-myo-inositol-5-phosphate + Pi in the cytosol. MAR06591_EXP_20 (EC 3.1.3.-), encoded by NT5M.
- H2O + phosphatidylinositol-3,5-bisphosphate -> 1-phosphatidyl-1D-myo-inositol-5-phosphate + Pi in the cytosol. MAR06591_EXP_21 (EC 3.1.3.-), encoded by PLPP6.
- H2O + phosphatidylinositol-3,5-bisphosphate -> 1-phosphatidyl-1D-myo-inositol-5-phosphate + Pi in the cytosol. MAR06591_EXP_22 (EC 3.1.3.-), encoded by SACM1L.
- H2O + phosphatidylinositol-3,5-bisphosphate -> 1-phosphatidyl-1D-myo-inositol-5-phosphate + Pi in the cytosol. MAR06591_EXP_23 (EC 3.1.3.-), encoded by MDP1.
- H2O + phosphatidylinositol-3,5-bisphosphate -> 1-phosphatidyl-1D-myo-inositol-5-phosphate + Pi in the cytosol. MAR06591_EXP_3 (EC 3.1.3.-), encoded by MTMR1.
- H2O + phosphatidylinositol-3,5-bisphosphate -> 1-phosphatidyl-1D-myo-inositol-5-phosphate + Pi in the cytosol. MAR06591_EXP_4 (EC 3.1.3.-), encoded by MTMR2.
- H2O + phosphatidylinositol-3,5-bisphosphate -> 1-phosphatidyl-1D-myo-inositol-5-phosphate + Pi in the cytosol. MAR06591_EXP_5 (EC 3.1.3.-), encoded by MTMR8.
- H2O + phosphatidylinositol-3,5-bisphosphate -> 1-phosphatidyl-1D-myo-inositol-5-phosphate + Pi in the cytosol. MAR06591_EXP_6 (EC 3.1.3.-), encoded by TNS2.
- H2O + phosphatidylinositol-3,5-bisphosphate -> 1-phosphatidyl-1D-myo-inositol-5-phosphate + Pi in the cytosol. MAR06591_EXP_7 (EC 3.1.3.-), encoded by NT5DC3.
- H2O + phosphatidylinositol-3,5-bisphosphate -> 1-phosphatidyl-1D-myo-inositol-5-phosphate + Pi in the cytosol. MAR06591_EXP_8 (EC 3.1.3.-), encoded by FIG4.
- H2O + phosphatidylinositol-3,5-bisphosphate -> 1-phosphatidyl-1D-myo-inositol-5-phosphate + Pi in the cytosol. MAR06591_EXP_9 (EC 3.1.3.-), encoded by NT5C.
- ATP + phosphatidylinositol-3,5-bisphosphate -> ADP + H+ + phosphatidylinositol-3,4,5-trisphosphate in the cytosol. MAR06595_EXP_1 (EC 2.7.1.68), encoded by PIP5K1B.
- H2O + phosphatidylinositol-3,4,5-trisphosphate -> 1-phosphatidyl-1D-myo-inositol-3,4-bisphosphate + Pi in the cytosol. 1-phosphatidyl-1D-myo-inositol-3,4,5-trisphosphate 5-phosphohydrolase (EC 3.1.3.-), encoded by MTMR7.
- 1-phosphatidyl-1D-myo-inositol-3,4-bisphosphate + ATP -> ADP + H+ + phosphatidylinositol-3,4,5-trisphosphate in the cytosol. MAR06592_EXP_3 (EC 2.7.1.68), encoded by PIP5KL1.
- H2O + phosphatidylinositol-3,4,5-trisphosphate -> 1-phosphatidyl-1D-myo-inositol-3,4-bisphosphate + Pi in the cytosol. 1-phosphatidyl-1D-myo-inositol-3,4,5-trisphosphate 5-phosphohydrolase (EC 3.1.3.-), encoded by SGPP1.
- 1-phosphatidyl-1D-myo-inositol-3,4-bisphosphate + ATP -> ADP + H+ + phosphatidylinositol-3,4,5-trisphosphate in the cytosol. MAR06592_EXP_4 (EC 2.7.1.68), encoded by PIP5K1C.
- H2O + phosphatidylinositol-3,4,5-trisphosphate -> 1-phosphatidyl-1D-myo-inositol-3,4-bisphosphate + Pi in the cytosol. 1-phosphatidyl-1D-myo-inositol-3,4,5-trisphosphate 5-phosphohydrolase (EC 3.1.3.-), encoded by CTDSPL2.
- H2O + phosphatidylinositol-3,4,5-trisphosphate -> 1-phosphatidyl-1D-myo-inositol-3,4-bisphosphate + Pi in the cytosol. 1-phosphatidyl-1D-myo-inositol-3,4,5-trisphosphate 5-phosphohydrolase (EC 3.1.3.-), encoded by PTPRQ.
- H2O + phosphatidylinositol-3,4,5-trisphosphate -> 1-phosphatidyl-1D-myo-inositol-3,4-bisphosphate + Pi in the cytosol. 1-phosphatidyl-1D-myo-inositol-3,4,5-trisphosphate 5-phosphohydrolase (EC 3.1.3.-), encoded by MTMR6.
- H2O + phosphatidylinositol-3,4,5-trisphosphate -> 1-phosphatidyl-1D-myo-inositol-3,4-bisphosphate + Pi in the cytosol. 1-phosphatidyl-1D-myo-inositol-3,4,5-trisphosphate 5-phosphohydrolase (EC 3.1.3.-), encoded by DUSP11.
- H2O + phosphatidylinositol-3,4,5-trisphosphate -> 1-phosphatidyl-1D-myo-inositol-3,4-bisphosphate + Pi in the cytosol. 1-phosphatidyl-1D-myo-inositol-3,4,5-trisphosphate 5-phosphohydrolase (EC 3.1.3.-), encoded by SGPP2.
- H2O + phosphatidylinositol-3,4,5-trisphosphate -> 1-phosphatidyl-1D-myo-inositol-3,4-bisphosphate + Pi in the cytosol. 1-phosphatidyl-1D-myo-inositol-3,4,5-trisphosphate 5-phosphohydrolase (EC 3.1.3.-), encoded by MTMR14.
- H2O + phosphatidylinositol-3,4,5-trisphosphate -> 1-phosphatidyl-1D-myo-inositol-3,4-bisphosphate + Pi in the cytosol. 1-phosphatidyl-1D-myo-inositol-3,4,5-trisphosphate 5-phosphohydrolase (EC 3.1.3.-), encoded by INPPL1.
- H2O + phosphatidylinositol-3,4,5-trisphosphate -> 1-phosphatidyl-1D-myo-inositol-3,4-bisphosphate + Pi in the cytosol. 1-phosphatidyl-1D-myo-inositol-3,4,5-trisphosphate 5-phosphohydrolase (EC 3.1.3.-), encoded by PMPCA.
- H2O + phosphatidylinositol-3,4,5-trisphosphate -> 1-phosphatidyl-1D-myo-inositol-3,4-bisphosphate + Pi in the cytosol. 1-phosphatidyl-1D-myo-inositol-3,4,5-trisphosphate 5-phosphohydrolase (EC 3.1.3.-), encoded by INPP5F.
- H2O + phosphatidylinositol-3,4,5-trisphosphate -> 1-phosphatidyl-1D-myo-inositol-3,4-bisphosphate + Pi in the cytosol. 1-phosphatidyl-1D-myo-inositol-3,4,5-trisphosphate 5-phosphohydrolase (EC 3.1.3.-), encoded by PHPT1.
- H2O + phosphatidylinositol-3,4,5-trisphosphate -> 1-phosphatidyl-1D-myo-inositol-3,4-bisphosphate + Pi in the cytosol. 1-phosphatidyl-1D-myo-inositol-3,4,5-trisphosphate 5-phosphohydrolase (EC 3.1.3.-), encoded by ASB12.
- H2O + phosphatidylinositol-3,4,5-trisphosphate -> 1-phosphatidyl-1D-myo-inositol-3,4-bisphosphate + Pi in the cytosol. 1-phosphatidyl-1D-myo-inositol-3,4,5-trisphosphate 5-phosphohydrolase (EC 3.1.3.-), encoded by NT5M.
- H2O + phosphatidylinositol-3,4,5-trisphosphate -> 1-phosphatidyl-1D-myo-inositol-3,4-bisphosphate + Pi in the cytosol. 1-phosphatidyl-1D-myo-inositol-3,4,5-trisphosphate 5-phosphohydrolase (EC 3.1.3.-), encoded by PLPP6.
- H2O + phosphatidylinositol-3,4,5-trisphosphate -> 1-phosphatidyl-1D-myo-inositol-3,4-bisphosphate + Pi in the cytosol. 1-phosphatidyl-1D-myo-inositol-3,4,5-trisphosphate 5-phosphohydrolase (EC 3.1.3.-), encoded by SACM1L.
- H2O + phosphatidylinositol-3,4,5-trisphosphate -> 1-phosphatidyl-1D-myo-inositol-3,4-bisphosphate + Pi in the cytosol. 1-phosphatidyl-1D-myo-inositol-3,4,5-trisphosphate 5-phosphohydrolase (EC 3.1.3.-), encoded by MDP1.
- H2O + phosphatidylinositol-3,4,5-trisphosphate -> 1-phosphatidyl-1D-myo-inositol-3,4-bisphosphate + Pi in the cytosol. 1-phosphatidyl-1D-myo-inositol-3,4,5-trisphosphate 5-phosphohydrolase (EC 3.1.3.-), encoded by MTMR1.
- H2O + phosphatidylinositol-3,4,5-trisphosphate -> 1-phosphatidyl-1D-myo-inositol-3,4-bisphosphate + Pi in the cytosol. 1-phosphatidyl-1D-myo-inositol-3,4,5-trisphosphate 5-phosphohydrolase (EC 3.1.3.-), encoded by MTMR2.
- H2O + phosphatidylinositol-3,4,5-trisphosphate -> 1-phosphatidyl-1D-myo-inositol-3,4-bisphosphate + Pi in the cytosol. 1-phosphatidyl-1D-myo-inositol-3,4,5-trisphosphate 5-phosphohydrolase (EC 3.1.3.-), encoded by MTMR8.
- H2O + phosphatidylinositol-3,4,5-trisphosphate -> 1-phosphatidyl-1D-myo-inositol-3,4-bisphosphate + Pi in the cytosol. 1-phosphatidyl-1D-myo-inositol-3,4,5-trisphosphate 5-phosphohydrolase (EC 3.1.3.-), encoded by TNS2.
- H2O + phosphatidylinositol-3,4,5-trisphosphate -> 1-phosphatidyl-1D-myo-inositol-3,4-bisphosphate + Pi in the cytosol. 1-phosphatidyl-1D-myo-inositol-3,4,5-trisphosphate 5-phosphohydrolase (EC 3.1.3.-), encoded by NT5DC3.
- H2O + phosphatidylinositol-3,4,5-trisphosphate -> 1-phosphatidyl-1D-myo-inositol-3,4-bisphosphate + Pi in the cytosol. 1-phosphatidyl-1D-myo-inositol-3,4,5-trisphosphate 5-phosphohydrolase (EC 3.1.3.-), encoded by FIG4.
- H2O + phosphatidylinositol-3,4,5-trisphosphate -> 1-phosphatidyl-1D-myo-inositol-3,4-bisphosphate + Pi in the cytosol. 1-phosphatidyl-1D-myo-inositol-3,4,5-trisphosphate 5-phosphohydrolase (EC 3.1.3.-), encoded by NT5C.
- H2O + phosphatidylinositol-3,4,5-trisphosphate -> phosphatidylinositol-3,5-bisphosphate + Pi in the cytosol. MAR06558_EXP_1 (EC 3.1.3.67), encoded by TPTE2.
- ATP + phosphatidylinositol-3,5-bisphosphate -> ADP + H+ + phosphatidylinositol-3,4,5-trisphosphate in the cytosol. MAR06595_EXP_2 (EC 2.7.1.68), encoded by PIP5K1A.
- H2O + phosphatidylinositol-3,4,5-trisphosphate -> phosphatidylinositol-3,5-bisphosphate + Pi in the cytosol. MAR06558_EXP_2 (EC 3.1.3.67), encoded by PTEN.
- ATP + phosphatidylinositol-3,5-bisphosphate -> ADP + H+ + phosphatidylinositol-3,4,5-trisphosphate in the cytosol. MAR06595_EXP_3 (EC 2.7.1.68), encoded by PIP5KL1.
- ATP + phosphatidylinositol-3,5-bisphosphate -> ADP + H+ + phosphatidylinositol-3,4,5-trisphosphate in the cytosol. MAR06595_EXP_4 (EC 2.7.1.68), encoded by PIP5K1C.
- H2O + phosphatidylinositol-4,5-bisphosphate -> 1-phosphatidyl-1D-myo-inositol-5-phosphate + Pi in the cytosol. 1-phosphatidyl-1D-myo-inositol-4,5-bisphosphate 4-phosphohydrolase (EC 3.1.3.78), encoded by PIP4P1.
- ATP + phosphatidylinositol-4,5-bisphosphate -> ADP + H+ + phosphatidylinositol-3,4,5-trisphosphate in the cytosol. ATP:1-phosphatidyl-1D-myo-inositol-4,5-bisphosphate 3-phosphotransferase (EC 2.7.1.153), encoded by PIK3CA and PIK3R1.
- ATP + phosphatidylinositol-4,5-bisphosphate -> ADP + H+ + phosphatidylinositol-3,4,5-trisphosphate in the cytosol. ATP:1-phosphatidyl-1D-myo-inositol-4,5-bisphosphate 3-phosphotransferase (EC 2.7.1.153), encoded by PIK3CB.
- ATP + phosphatidylinositol-4,5-bisphosphate -> ADP + H+ + phosphatidylinositol-3,4,5-trisphosphate in the cytosol. ATP:1-phosphatidyl-1D-myo-inositol-4,5-bisphosphate 3-phosphotransferase (EC 2.7.1.153), encoded by PIK3R2.
- ATP + phosphatidylinositol-4,5-bisphosphate -> ADP + H+ + phosphatidylinositol-3,4,5-trisphosphate in the cytosol. ATP:1-phosphatidyl-1D-myo-inositol-4,5-bisphosphate 3-phosphotransferase (EC 2.7.1.153), encoded by PIK3CG.
- ATP + phosphatidylinositol-4,5-bisphosphate -> ADP + H+ + phosphatidylinositol-3,4,5-trisphosphate in the cytosol. ATP:1-phosphatidyl-1D-myo-inositol-4,5-bisphosphate 3-phosphotransferase (EC 2.7.1.153), encoded by PIK3R3.
- ATP + phosphatidylinositol-4,5-bisphosphate -> ADP + H+ + phosphatidylinositol-3,4,5-trisphosphate in the cytosol. ATP:1-phosphatidyl-1D-myo-inositol-4,5-bisphosphate 3-phosphotransferase (EC 2.7.1.153), encoded by PIK3R5.
- ATP + phosphatidylinositol-4,5-bisphosphate -> ADP + H+ + phosphatidylinositol-3,4,5-trisphosphate in the cytosol. ATP:1-phosphatidyl-1D-myo-inositol-4,5-bisphosphate 3-phosphotransferase (EC 2.7.1.153), encoded by PIK3CD.
- H2O + phosphatidylinositol-4,5-bisphosphate -> 1,2-diacylglycerol-LD-PI pool + D-myo-inositol-1,4,5-trisphosphate + H+ in the cytosol. 1-Phosphatidyl-1D-myo-inositol-4,5-bisphosphate inositoltrisphosphohydrolase (EC 3.1.4.11), encoded by PLCB4.
- D-myo-inositol-1,4,5-trisphosphate + H2O -> 1D-myo-inositol-1,4-bisphosphate + Pi in the cytosol. D-myo-Inositol-1,4,5-trisphosphate 5-phosphohydrolase (EC 3.1.3.56), encoded by INPP5A.
- 1D-myo-inositol-1,4-bisphosphate + H2O -> 1D-myo-inositol-4-phosphate + Pi in the cytosol. D-myo-Inositol-1,4-bisphosphate 1-phosphohydrolase (EC 3.1.3.57), encoded by INPP1.
- 1D-myo-inositol-4-phosphate + H2O -> inositol + Pi in the cytosol. 1D-myo-inositol 4-phosphate phosphohydrolase (EC 3.1.3.25), encoded by BPNT2.
- 1D-myo-inositol-4-phosphate + H2O -> inositol + Pi in the cytosol. 1D-myo-inositol 4-phosphate phosphohydrolase (EC 3.1.3.25), encoded by IMPA1.
- 1D-myo-inositol-4-phosphate + H2O -> inositol + Pi in the cytosol. 1D-myo-inositol 4-phosphate phosphohydrolase (EC 3.1.3.25), encoded by IMPA2.
- 1D-myo-inositol-1,4-bisphosphate + H2O -> inositol-1-phosphate + Pi in the cytosol. MAR08806, no gene assigned.
- D-myo-inositol-1,4,5-trisphosphate + H2O -> 1D-myo-inositol-1,4-bisphosphate + Pi in the cytosol. D-myo-Inositol-1,4,5-trisphosphate 5-phosphohydrolase (EC 3.1.3.56), encoded by INPP5K.
- D-myo-inositol-1,4,5-trisphosphate + H2O -> 1D-myo-inositol-1,4-bisphosphate + Pi in the cytosol. D-myo-Inositol-1,4,5-trisphosphate 5-phosphohydrolase (EC 3.1.3.56), encoded by INPP5J.
- ATP + D-myo-inositol-1,4,5-trisphosphate -> 1D-myo-inositol-1,3,4,5-tetrakisphosphate + ADP + H+ in the cytosol. ATP:1D-myo-inositol-1,4,5-trisphosphate 3-phosphotransferase (EC 2.7.1.127), encoded by ITPKC.
- 1D-myo-inositol-1,3,4,5-tetrakisphosphate + H2O -> D-myo-inositol-1,4,5-trisphosphate + Pi in the cytosol. D-myo-Inositol 1,3,4,5-tetrakisphosphate 3-phosphohydrolase (EC 3.1.3.62), encoded by MINPP1.
- ATP + D-myo-inositol-1,4,5-trisphosphate -> 1D-myo-inositol-1,3,4,5-tetrakisphosphate + ADP + H+ in the cytosol. ATP:1D-myo-inositol-1,4,5-trisphosphate 3-phosphotransferase (EC 2.7.1.127), encoded by ITPKA.
- 1D-myo-inositol-1,3,4,5-tetrakisphosphate + H2O -> 1D-myo-inositol-1,3,4-trisphosphate + Pi in the cytosol. D-myo-Inositol 1,3,4,5-tetrakisphosphate 5-phosphohydrolase (EC 3.1.3.56, 3.1.3.86), encoded by INPP5A.
- 1D-myo-inositol-1,3,4-trisphosphate + ATP -> 1D-myo-inositol-1,3,4,5-tetrakisphosphate + ADP + H+ in the cytosol. ATP:1D-myo-inositol-1,3,4-trisphosphate 5-phosphotransferase (EC 2.7.1.159), encoded by ITPK1.
- 1D-myo-inositol-1,3,4,5-tetrakisphosphate + H2O -> 1D-myo-inositol-1,3,4-trisphosphate + Pi in the cytosol. D-myo-Inositol 1,3,4,5-tetrakisphosphate 5-phosphohydrolase (EC 3.1.3.56, 3.1.3.86), encoded by INPP5K.
- 1D-myo-inositol-1,3,4-trisphosphate + ATP -> 1D-myo-inositol-1,3,4,6-tetrakisphosphate + ADP + H+ in the cytosol. ATP:1D-myo-inositol-1,3,4-trisphosphate 6-phosphotransferase (EC 2.7.1.159), encoded by ITPK1.
- 1D-myo-inositol-1,3,4,6-tetrakisphosphate + ATP -> 1D-myo-inositol-1,3,4,5,6-pentakisphosphate + ADP + H+ in the cytosol. ATP:1D-myo-inositol-1,3,4,6-tetrakisphosphate 5-phosphotransferase (EC 2.7.1.140), encoded by IPMK.
- 1D-myo-inositol-1,3,4,5,6-pentakisphosphate + ATP -> ADP + H+ + myo-inositol-hexakisphosphate in the cytosol. ATP:1D-myo-inositol 1,3,4,5,6-pentakisphosphate 2-phosphotransferase (EC 2.7.1.158), encoded by IPPK.
- ATP + myo-inositol-hexakisphosphate -> 5-pp-inspP5 + ADP in the cytosol. ATP:1D-myo-inositol-hexakisphosphate 5-phosphotransferase (EC 2.7.4.21), encoded by IP6K2.
- 5-pp-inspP5 + H2O -> H+ + myo-inositol-hexakisphosphate + Pi in the cytosol. 5-Diphosphoinositol pentakisphosphate diphosphohydrolase (EC 3.6.1.52), encoded by NUDT10.
- ATP + myo-inositol-hexakisphosphate -> 5-pp-inspP5 + ADP in the cytosol. ATP:1D-myo-inositol-hexakisphosphate 5-phosphotransferase (EC 2.7.4.21), encoded by PPIP5K2.
- 5-pp-inspP5 + H2O -> H+ + myo-inositol-hexakisphosphate + Pi in the cytosol. 5-Diphosphoinositol pentakisphosphate diphosphohydrolase (EC 3.6.1.52), encoded by NUDT4.
- ATP + myo-inositol-hexakisphosphate -> 5-pp-inspP5 + ADP in the cytosol. ATP:1D-myo-inositol-hexakisphosphate 5-phosphotransferase (EC 2.7.4.21), encoded by IP6K3.
- 5-pp-inspP5 + H2O -> H+ + myo-inositol-hexakisphosphate + Pi in the cytosol. 5-Diphosphoinositol pentakisphosphate diphosphohydrolase (EC 3.6.1.52), encoded by NUDT11.
- ATP + myo-inositol-hexakisphosphate -> 5-pp-inspP5 + ADP in the cytosol. ATP:1D-myo-inositol-hexakisphosphate 5-phosphotransferase (EC 2.7.4.21), encoded by PPIP5K1.
- 5-pp-inspP5 + H2O -> H+ + myo-inositol-hexakisphosphate + Pi in the cytosol. 5-Diphosphoinositol pentakisphosphate diphosphohydrolase (EC 3.6.1.52), encoded by NUDT3.
- ATP + myo-inositol-hexakisphosphate -> 5-pp-inspP5 + ADP in the cytosol. ATP:1D-myo-inositol-hexakisphosphate 5-phosphotransferase (EC 2.7.4.21), encoded by IP6K1.
- 5-pp-inspP5 + ATP -> 1D-myo-inositol-bisdiphosphate-tetrakisphosphate + ADP in the cytosol. ATP:1D-myo-inositol-5-diphosphate-pentakisphosphate phosphotransferase (EC 2.7.4.24), encoded by PPIP5K2.
- 1D-myo-inositol-bisdiphosphate-tetrakisphosphate + 2 H2O -> 1D-myo-inositol-1,3,4,5,6-pentakisphosphate + H+ + Pi + PPi in the cytosol. MAR08835_EXP_1 (EC 2.7.4.21), encoded by IP6K2.
- 1D-myo-inositol-1,3,4,5,6-pentakisphosphate + H2O -> 1D-myo-inositol-1,4,5,6-tetrakisphosphate + Pi in the cytosol. MAR10067, encoded by IPMK.
- 1D-myo-inositol-1,4,5,6-tetrakisphosphate + ATP -> 1D-myo-inositol-1,3,4,5,6-pentakisphosphate + ADP + H+ in the cytosol. ATP:1D-myo-inositol-1,4,5,6-tetrakisphosphate 3-phosphotransferase (EC 2.7.1.151), encoded by IPMK.
- 1D-myo-inositol-1,4,5,6-tetrakisphosphate + H2O -> D-myo-inositol-1,4,5-trisphosphate + Pi in the cytosol. MAR10068, no gene assigned.
- ATP + D-myo-inositol-1,4,5-trisphosphate -> 1D-myo-inositol-1,3,4,5-tetrakisphosphate + ADP + H+ in the cytosol. ATP:1D-myo-inositol-1,4,5-trisphosphate 3-phosphotransferase (EC 2.7.1.127), encoded by ITPKB.
- 1D-myo-inositol-1,3,4,5-tetrakisphosphate + H2O -> 1D-myo-inositol-1,3,4-trisphosphate + Pi in the cytosol. D-myo-Inositol 1,3,4,5-tetrakisphosphate 5-phosphohydrolase (EC 3.1.3.56, 3.1.3.86), encoded by INPP5D.
- 1D-myo-inositol-1,3,4-trisphosphate + H2O -> 1D-myo-inositol-3,4-bisphosphate + Pi in the cytosol. D-myo-Inositol 1,3,4-trisphosphate 1-phosphohydrolase (EC 3.1.3.57), encoded by INPP1.
- 1D-myo-inositol-3,4-bisphosphate + H2O -> 1D-myo-inositol-3-phosphate + Pi in the cytosol. D-myo-Inositol-3,4-bisphosphate 4-phosphohydrolase (EC 3.1.3.66), encoded by INPP4A.
- 1D-myo-inositol-3,4-bisphosphate + H2O -> 1D-myo-inositol-3-phosphate + Pi in the cytosol. D-myo-Inositol-3,4-bisphosphate 4-phosphohydrolase (EC 3.1.3.66), encoded by INPP4B.
- 1D-myo-inositol-1,3,4-trisphosphate + H2O -> inositol-1,3-bisphosphate + Pi in the cytosol. MAR08801, no gene assigned.
- H2O + inositol-1,3-bisphosphate -> inositol-1-phosphate + Pi in the cytosol. D-myo-Inositol-1,3-bisphosphate 3-phosphohydrolase, encoded by MTM1.
- 1D-myo-inositol-1,3,4,5-tetrakisphosphate + H2O -> 1D-myo-inositol-1,3,4-trisphosphate + Pi in the cytosol. D-myo-Inositol 1,3,4,5-tetrakisphosphate 5-phosphohydrolase (EC 3.1.3.56, 3.1.3.86), encoded by INPP5J.
- ATP + D-myo-inositol-1,4,5-trisphosphate -> 1D-myo-inositol-1,4,5,6-tetrakisphosphate + ADP + H+ in the cytosol. ATP:1D-myo-inositol-1,4,5-trisphosphate 6-phosphotransferase (EC 2.7.1.151), encoded by IPMK.
- 1D-myo-inositol-bisdiphosphate-tetrakisphosphate + 2 H2O -> 1D-myo-inositol-1,3,4,5,6-pentakisphosphate + H+ + Pi + PPi in the cytosol. MAR08835_EXP_2 (EC 2.7.4.21), encoded by PPIP5K2.
- 1D-myo-inositol-bisdiphosphate-tetrakisphosphate + 2 H2O -> 1D-myo-inositol-1,3,4,5,6-pentakisphosphate + H+ + Pi + PPi in the cytosol. MAR08835_EXP_3 (EC 2.7.4.21), encoded by IP6K3.
- 1D-myo-inositol-bisdiphosphate-tetrakisphosphate + 2 H2O -> 1D-myo-inositol-1,3,4,5,6-pentakisphosphate + H+ + Pi + PPi in the cytosol. MAR08835_EXP_4 (EC 2.7.4.21), encoded by PPIP5K1.
- 1D-myo-inositol-bisdiphosphate-tetrakisphosphate + 2 H2O -> 1D-myo-inositol-1,3,4,5,6-pentakisphosphate + H+ + Pi + PPi in the cytosol. MAR08835_EXP_5 (EC 2.7.4.21), encoded by IP6K1.
- 5-pp-inspP5 + ATP -> 1D-myo-inositol-bisdiphosphate-tetrakisphosphate + ADP in the cytosol. ATP:1D-myo-inositol-5-diphosphate-pentakisphosphate phosphotransferase (EC 2.7.4.24), encoded by PPIP5K1.
- H2O + phosphatidylinositol-4,5-bisphosphate -> 1,2-diacylglycerol-LD-PI pool + D-myo-inositol-1,4,5-trisphosphate + H+ in the cytosol. 1-Phosphatidyl-1D-myo-inositol-4,5-bisphosphate inositoltrisphosphohydrolase (EC 3.1.4.11), encoded by PLCD3.
- H2O + phosphatidylinositol-4,5-bisphosphate -> 1,2-diacylglycerol-LD-PI pool + D-myo-inositol-1,4,5-trisphosphate + H+ in the cytosol. 1-Phosphatidyl-1D-myo-inositol-4,5-bisphosphate inositoltrisphosphohydrolase (EC 3.1.4.11), encoded by PLCB1.
- H2O + phosphatidylinositol-4,5-bisphosphate -> 1,2-diacylglycerol-LD-PI pool + D-myo-inositol-1,4,5-trisphosphate + H+ in the cytosol. 1-Phosphatidyl-1D-myo-inositol-4,5-bisphosphate inositoltrisphosphohydrolase (EC 3.1.4.11), encoded by PLCD1.
- H2O + phosphatidylinositol-4,5-bisphosphate -> 1,2-diacylglycerol-LD-PI pool + D-myo-inositol-1,4,5-trisphosphate + H+ in the cytosol. 1-Phosphatidyl-1D-myo-inositol-4,5-bisphosphate inositoltrisphosphohydrolase (EC 3.1.4.11), encoded by PLCG2.
- H2O + phosphatidylinositol-4,5-bisphosphate -> 1,2-diacylglycerol-LD-PI pool + D-myo-inositol-1,4,5-trisphosphate + H+ in the cytosol. 1-Phosphatidyl-1D-myo-inositol-4,5-bisphosphate inositoltrisphosphohydrolase (EC 3.1.4.11), encoded by PLCXD2.
- H2O + phosphatidylinositol-4,5-bisphosphate -> 1,2-diacylglycerol-LD-PI pool + D-myo-inositol-1,4,5-trisphosphate + H+ in the cytosol. 1-Phosphatidyl-1D-myo-inositol-4,5-bisphosphate inositoltrisphosphohydrolase (EC 3.1.4.11), encoded by PLCH1.
- H2O + phosphatidylinositol-4,5-bisphosphate -> 1,2-diacylglycerol-LD-PI pool + D-myo-inositol-1,4,5-trisphosphate + H+ in the cytosol. 1-Phosphatidyl-1D-myo-inositol-4,5-bisphosphate inositoltrisphosphohydrolase (EC 3.1.4.11), encoded by PLCD4.
- H2O + phosphatidylinositol-4,5-bisphosphate -> 1,2-diacylglycerol-LD-PI pool + D-myo-inositol-1,4,5-trisphosphate + H+ in the cytosol. 1-Phosphatidyl-1D-myo-inositol-4,5-bisphosphate inositoltrisphosphohydrolase (EC 3.1.4.11), encoded by PLCG1.
- H2O + phosphatidylinositol-4,5-bisphosphate -> 1,2-diacylglycerol-LD-PI pool + D-myo-inositol-1,4,5-trisphosphate + H+ in the cytosol. 1-Phosphatidyl-1D-myo-inositol-4,5-bisphosphate inositoltrisphosphohydrolase (EC 3.1.4.11), encoded by PLCB2.
- H2O + phosphatidylinositol-4,5-bisphosphate -> 1,2-diacylglycerol-LD-PI pool + D-myo-inositol-1,4,5-trisphosphate + H+ in the cytosol. 1-Phosphatidyl-1D-myo-inositol-4,5-bisphosphate inositoltrisphosphohydrolase (EC 3.1.4.11), encoded by PLCE1.
- H2O + phosphatidylinositol-4,5-bisphosphate -> 1,2-diacylglycerol-LD-PI pool + D-myo-inositol-1,4,5-trisphosphate + H+ in the cytosol. 1-Phosphatidyl-1D-myo-inositol-4,5-bisphosphate inositoltrisphosphohydrolase (EC 3.1.4.11), encoded by PLCZ1.
- H2O + phosphatidylinositol-4,5-bisphosphate -> 1,2-diacylglycerol-LD-PI pool + D-myo-inositol-1,4,5-trisphosphate + H+ in the cytosol. 1-Phosphatidyl-1D-myo-inositol-4,5-bisphosphate inositoltrisphosphohydrolase (EC 3.1.4.11), encoded by PLCH2.
- H2O + phosphatidylinositol-4,5-bisphosphate -> 1,2-diacylglycerol-LD-PI pool + D-myo-inositol-1,4,5-trisphosphate + H+ in the cytosol. 1-Phosphatidyl-1D-myo-inositol-4,5-bisphosphate inositoltrisphosphohydrolase (EC 3.1.4.11), encoded by PLCB3.
- 1-phosphatidyl-1D-myo-inositol-4-phosphate + ATP -> ADP + H+ + phosphatidylinositol-4,5-bisphosphate in the cytosol. ATP:1-phosphatidyl-1D-myo-inositol-4-phosphate 5-phosphotransferase (EC 2.7.1.68), encoded by PIP5K1A.
- 1-phosphatidyl-1D-myo-inositol-4-phosphate + ATP -> ADP + H+ + phosphatidylinositol-4,5-bisphosphate in the cytosol. ATP:1-phosphatidyl-1D-myo-inositol-4-phosphate 5-phosphotransferase (EC 2.7.1.68), encoded by PIP5KL1.
- 1-phosphatidyl-1D-myo-inositol-4-phosphate + ATP -> ADP + H+ + phosphatidylinositol-4,5-bisphosphate in the cytosol. ATP:1-phosphatidyl-1D-myo-inositol-4-phosphate 5-phosphotransferase (EC 2.7.1.68), encoded by PIP5K1C.
- 1-phosphatidyl-1D-myo-inositol-4-phosphate + H2O -> 1,2-diacylglycerol-LD-PI pool + 1D-myo-inositol-1,4-bisphosphate + H+ in the cytosol. MAR08822_EXP_1 (EC 3.1.4.11), encoded by PLCB4.